A KEGG organism pathway
Organism: Mus musculus (house mouse) (Eukaryotes > Animals > Mammals > Rodents)

Reaction sequence 1
Step 1: Oxaloacetate + Acetyl-CoA => Citrate. Citrate + CoA <=> Acetyl-CoA + H2O + Oxaloacetate (R00351, EC 2.3.3.1). Catalysed by citrate synthase: Cs (12974), Csl (71832).
Step 2: Citrate => Isocitrate. Citrate <=> cis-Aconitate + H2O (R01325, EC 4.2.1.3). Catalysed by aconitate hydratase: Aco1 (11428), Aco2 (11429). Then: Isocitrate <=> cis-Aconitate + H2O (R01900, EC 4.2.1.3). Catalysed by aconitate hydratase: Aco1, Aco2. Alternatively: Citrate <=> Isocitrate (R01324, EC 4.2.1.3). Catalysed by aconitate hydratase: Aco1, Aco2.
Step 3: Isocitrate => 2-Oxoglutarate. Isocitrate + NADP+ <=> Oxalosuccinate + NADPH + H+ (R01899, EC 1.1.1.42). Catalysed by isocitrate dehydrogenase: Idh1 (15926), Idh2 (269951). Then: Oxalosuccinate <=> 2-Oxoglutarate + CO2 (R00268, EC 1.1.1.42). Catalysed by isocitrate dehydrogenase: Idh1, Idh2. Alternatively: Isocitrate + NADP+ <=> 2-Oxoglutarate + CO2 + NADPH + H+ (R00267, EC 1.1.1.42). Catalysed by isocitrate dehydrogenase: Idh1, Idh2. Alternatively: Isocitrate + NAD+ <=> 2-Oxoglutarate + CO2 + NADH + H+ (R00709, EC 1.1.1.41). Catalysed by isocitrate dehydrogenase (NAD+): Idh3g (15929), Idh3b (170718), 4933405O20Rik (243996), Idh3a (67834).

Further reactions
* 3-Methyl-2-oxobutanoic acid <=> L-Valine. L-Valine + 2-Oxoglutarate <=> 3-Methyl-2-oxobutanoic acid + L-Glutamate (R01214, EC 2.6.1.42). Catalysed by branched-chain amino acid aminotransferase: Bcat1 (12035), Bcat2 (12036).
* (S)-3-Methyl-2-oxopentanoic acid <=> L-Isoleucine. L-Isoleucine + 2-Oxoglutarate <=> (S)-3-Methyl-2-oxopentanoic acid + L-Glutamate (R02199, EC 2.6.1.42). Catalysed by branched-chain amino acid aminotransferase: Bcat1, Bcat2.
* L-Glutamate => N-Acetyl-L-glutamate. Acetyl-CoA + L-Glutamate <=> CoA + N-Acetyl-L-glutamate (R00259, EC 2.3.1.1). Catalysed by N-acetylglutamate synthase: Nags (217214).
* N-Acetylornithine => L-Ornithine. N-Acetylornithine + H2O <=> Acetate + L-Ornithine (R00669, EC 3.5.1.14). Catalysed by aminoacylase: Acy1 (109652).
* 2-Oxoglutarate <=> L-Glutamate. L-Alanine + 2-Oxoglutarate <=> Pyruvate + L-Glutamate (R00258, EC 2.6.1.2). Catalysed by alanine transaminase: Gpt2 (108682), Gpt (76282).
* Links 2-Oxoglutarate + L-Phenylalanine and L-Glutamate + Phenylpyruvate. L-Phenylalanine + 2-Oxoglutarate <=> Phenylpyruvate + L-Glutamate (R00694, EC 2.6.1.1). Catalysed by aspartate aminotransferase, cytoplasmic: Got1 (14718), Got1l1 (76615); aspartate aminotransferase, mitochondrial: Got2 (14719).
* Links 2-Oxoglutarate + L-Tyrosine and L-Glutamate + 3-(4-Hydroxyphenyl)pyruvate. L-Tyrosine + 2-Oxoglutarate <=> 3-(4-Hydroxyphenyl)pyruvate + L-Glutamate (R00734, EC 2.6.1.1). Catalysed by aspartate aminotransferase, cytoplasmic: Got1, Got1l1; aspartate aminotransferase, mitochondrial: Got2.
* 2-Oxoglutarate => Succinyl-CoA. 2-Oxoglutarate + CoA + NAD+ <=> Succinyl-CoA + CO2 + NADH + H+ (R08549, EC 1.2.1.105). Catalysed by 2-oxoglutarate dehydrogenase E1 component: Ogdh (18293), Ogdhl (239017); dihydrolipoyl dehydrogenase: Dld (13382); 2-oxoglutarate dehydrogenase E2 component (dihydrolipoamide succinyltransferase): Dlst (78920).
* 2-Oxoadipate => Glutaryl-CoA. 2-Oxoadipate + CoA + NAD+ <=> Glutaryl-CoA + CO2 + NADH + H+ (R01933, EC 1.2.1.-). Catalysed by dihydrolipoyl dehydrogenase: Dld; 2-oxoglutarate dehydrogenase E2 component (dihydrolipoamide succinyltransferase): Dlst; 2-oxoadipate dehydrogenase E1 component: Dhtkd1 (209692).
* 2-Oxoadipate <=> L-2-Aminoadipate. L-2-Aminoadipate + 2-Oxoglutarate <=> 2-Oxoadipate + L-Glutamate (R01939, EC 2.6.1.39). Catalysed by kynurenine/2-aminoadipate aminotransferase: Aadat (23923).
* Pyruvate => Acetyl-CoA. Pyruvate + CoA + NAD+ <=> Acetyl-CoA + CO2 + NADH + H+ (R00209, EC 1.2.1.104). Catalysed by pyruvate dehydrogenase E1 component subunit alpha: Pdha1 (18597), Pdha2 (18598); pyruvate dehydrogenase E1 component subunit beta: Pdhb (68263); dihydrolipoyl dehydrogenase: Dld; pyruvate dehydrogenase E2 component (dihydrolipoyllysine-residue acetyltransferase): Dlat (235339).
* 3-Methyl-2-oxobutanoic acid => 2-Methylpropanoyl-CoA. 3-Methyl-2-oxobutanoic acid + CoA + NAD+ <=> 2-Methylpropanoyl-CoA + CO2 + NADH + H+ (R01210, EC 1.2.1.25). Catalysed by 2-oxoisovalerate dehydrogenase E1 component subunit alpha: Bckdha (12039); 2-oxoisovalerate dehydrogenase E1 component subunit beta: Bckdhb (12040); dihydrolipoyl dehydrogenase: Dld; 2-oxoisovalerate dehydrogenase E2 component (dihydrolipoyl transacylase): Dbt (13171).
* 2-Oxobutanoate <=> (S)-2-Aminobutanoate. (S)-2-Aminobutanoate + 2-Oxoglutarate <=> 2-Oxobutanoate + L-Glutamate (R10991, EC 2.6.1.42). Catalysed by branched-chain amino acid aminotransferase: Bcat1, Bcat2.
* 2-Oxobutanoate <=> (S)-2-Aminobutanoate. L-Alanine + 2-Oxobutanoate <=> Pyruvate + (S)-2-Aminobutanoate (R10992, EC 2.6.1.44). Catalysed by alanine-glyoxylate transaminase / (R)-3-amino-2-methylpropionate-pyruvate transaminase: Agxt2 (268782).
* (S)-3-Methyl-2-oxopentanoic acid => (S)-2-Methylbutanoyl-CoA. (S)-3-Methyl-2-oxopentanoic acid + CoA + NAD+ <=> (S)-2-Methylbutanoyl-CoA + CO2 + NADH + H+ (R03171, EC 1.2.1.25). Catalysed by 2-oxoisovalerate dehydrogenase E1 component subunit alpha: Bckdha; 2-oxoisovalerate dehydrogenase E1 component subunit beta: Bckdhb; dihydrolipoyl dehydrogenase: Dld; 2-oxoisovalerate dehydrogenase E2 component (dihydrolipoyl transacylase): Dbt.
* Oxaloacetate <=> L-Aspartate. L-Aspartate + 2-Oxoglutarate <=> Oxaloacetate + L-Glutamate (R00355, EC 2.6.1.1). Catalysed by aspartate aminotransferase, cytoplasmic: Got1, Got1l1; aspartate aminotransferase, mitochondrial: Got2.
* 4-Methyl-2-oxopentanoate <=> L-Leucine. L-Leucine + 2-Oxoglutarate <=> 4-Methyl-2-oxopentanoate + L-Glutamate (R01090, EC 2.6.1.42). Catalysed by branched-chain amino acid aminotransferase: Bcat1, Bcat2.
* 4-Methyl-2-oxopentanoate => 3-Methylbutanoyl-CoA. 4-Methyl-2-oxopentanoate + CoA + NAD+ <=> 3-Methylbutanoyl-CoA + CO2 + NADH + H+ (R01651, EC 1.2.1.25). Catalysed by 2-oxoisovalerate dehydrogenase E1 component subunit alpha: Bckdha; 2-oxoisovalerate dehydrogenase E1 component subunit beta: Bckdhb; dihydrolipoyl dehydrogenase: Dld; 2-oxoisovalerate dehydrogenase E2 component (dihydrolipoyl transacylase): Dbt.
* L-Alanine <=> Pyruvate. L-Alanine + Glyoxylate <=> Pyruvate + Glycine (R00369, EC 2.6.1.44). Catalysed by alanine-glyoxylate transaminase / (R)-3-amino-2-methylpropionate-pyruvate transaminase: Agxt2; alanine-glyoxylate transaminase / serine-glyoxylate transaminase / serine-pyruvate transaminase: Agxt (11611).
* Links 2-Oxo-5-methylthiopentanoic acid and Homomethionine. 2-Oxo-5-methylthiopentanoic acid + L-Amino acid <=> Homomethionine + 2-Oxo acid (R08622, EC 2.6.1.-). Catalysed by branched-chain amino acid aminotransferase: Bcat1, Bcat2.
* Links 2-Oxo-6-methylthiohexanoic acid and Dihomomethionine. 2-Oxo-6-methylthiohexanoic acid + L-Amino acid <=> Dihomomethionine + 2-Oxo acid (R08626, EC 2.6.1.-). Catalysed by branched-chain amino acid aminotransferase: Bcat1, Bcat2.

This pathway is 2-Oxocarboxylic acid metabolism - Mus musculus (house mouse).
KEGG pathway mmu01210
Class: Pathway map

2-Oxocarboxylic acids, also called 2-oxo acids and alpha-keto acids, are the most elementary set of metabolites that includes pyruvate (2-oxopropanoate), 2-oxobutanoate, oxaloacetate (2-oxosuccinate) and 2-oxoglutarate. This diagram illustrates the architecture of chain extension and modification reaction modules for 2-oxocarboxylic acids. The chain extension module RM001 is a tricarboxylic pathway where acetyl-CoA derived carbon is used to extend the chain length by one. The chain modification modules RM002 (including RM032) and RM033, together with a reductive amination step (RC00006 or RC00036), generate basic and branched-chain amino acids, respectively. The modification module RM030 is used in the biosynthesis of glucosinolates, a class of plant secondary metabolites, for conversion to oxime followed by addition of thio-glucose moiety. Furthermore, the chain extension from 2-oxoadipate to 2-oxosuberate is followed by coenzyme B biosynthesis in methonogenic archaea.

Modules complete in this genome
* Lysine degradation, lysine => saccharopine => acetoacetyl-CoA (M00032)
* Citrate cycle, first carbon oxidation, oxaloacetate => 2-oxoglutarate (M00010)
* Citrate cycle, second carbon oxidation, 2-oxoglutarate => oxaloacetate (M00011)
* Pyruvate oxidation, pyruvate => acetyl-CoA (M00307)
